# 2-Oxocarboxylic acid metabolism - Klebsiella pneumoniae subsp. pneumoniae HS11286
KEGG pathway kpm01210
Organism: Klebsiella pneumoniae subsp. pneumoniae HS11286 (Prokaryotes > Bacteria > Enterobacteria > Klebsiella)
Derived from the reference map by orthology, which does not show that the pathway is active here.
Class: Pathway map

2-Oxocarboxylic acids, also called 2-oxo acids and alpha-keto acids, are the most elementary set of metabolites that includes pyruvate (2-oxopropanoate), 2-oxobutanoate, oxaloacetate (2-oxosuccinate) and 2-oxoglutarate. This diagram illustrates the architecture of chain extension and modification reaction modules for 2-oxocarboxylic acids. The chain extension module RM001 is a tricarboxylic pathway where acetyl-CoA derived carbon is used to extend the chain length by one. The chain modification modules RM002 (including RM032) and RM033, together with a reductive amination step (RC00006 or RC00036), generate basic and branched-chain amino acids, respectively. The modification module RM030 is used in the biosynthesis of glucosinolates, a class of plant secondary metabolites, for conversion to oxime followed by addition of thio-glucose moiety. Furthermore, the chain extension from 2-oxoadipate to 2-oxosuberate is followed by coenzyme B biosynthesis in methonogenic archaea.

Valine/isoleucine biosynthesis, pyruvate => valine / 2-oxobutanoate => isoleucine (module M00019, complete in this genome):
(1) Pyruvate => (S)-2-Acetolactate. (S)-2-Acetolactate + CO2 <=> 2 Pyruvate (R00226, EC 2.2.1.6). Catalysed by acetolactate synthase I/II/III large subunit: KPHS_01140, KPHS_07980, KPHS_30400, KPHS_41600, KPHS_44260, KPHS_52450; acetolactate synthase I/III small subunit: KPHS_07990, KPHS_52440; acetolactate synthase II small subunit: KPHS_01150.
(2) (S)-2-Acetolactate <=> 3-Hydroxy-3-methyl-2-oxobutanoic acid (R05071, EC 1.1.1.86). Catalysed by ketol-acid reductoisomerase: KPHS_01200.
(3) 3-Hydroxy-3-methyl-2-oxobutanoic acid => (R)-2,3-Dihydroxy-3-methylbutanoate. (R)-2,3-Dihydroxy-3-methylbutanoate + NADP+ <=> 3-Hydroxy-3-methyl-2-oxobutanoic acid + NADPH + H+ (R04440, EC 1.1.1.86). Catalysed by ketol-acid reductoisomerase: KPHS_01200.
* Alternative to steps 2-3: (S)-2-Acetolactate => (R)-2,3-Dihydroxy-3-methylbutanoate. (R)-2,3-Dihydroxy-3-methylbutanoate + NADP+ <=> (S)-2-Acetolactate + NADPH + H+ (R04439, EC 1.1.1.86). Catalysed by ketol-acid reductoisomerase: KPHS_01200.
(4) (R)-2,3-Dihydroxy-3-methylbutanoate => 3-Methyl-2-oxobutanoic acid. (R)-2,3-Dihydroxy-3-methylbutanoate <=> 3-Methyl-2-oxobutanoic acid + H2O (R04441, EC 4.2.1.9). Catalysed by dihydroxy-acid dehydratase: KPHS_01170.
(5) 3-Methyl-2-oxobutanoic acid <=> L-Valine. L-Valine + 2-Oxoglutarate <=> 3-Methyl-2-oxobutanoic acid + L-Glutamate (R01214, EC 2.6.1.42). Catalysed by branched-chain amino acid aminotransferase: KPHS_01160.
(6) New starting compound: 2-Oxobutanoate => (S)-2-Aceto-2-hydroxybutanoate. Pyruvate + 2-Oxobutanoate <=> (S)-2-Aceto-2-hydroxybutanoate + CO2 (R08648, EC 2.2.1.6). Catalysed by acetolactate synthase I/II/III large subunit: KPHS_01140, KPHS_07980, KPHS_30400, KPHS_41600, KPHS_44260, KPHS_52450; acetolactate synthase I/III small subunit: KPHS_07990, KPHS_52440; acetolactate synthase II small subunit: KPHS_01150.
(7) (S)-2-Aceto-2-hydroxybutanoate <=> (R)-3-Hydroxy-3-methyl-2-oxopentanoate (R05069, EC 1.1.1.86). Catalysed by ketol-acid reductoisomerase: KPHS_01200.
(8) (R)-3-Hydroxy-3-methyl-2-oxopentanoate => (R)-2,3-Dihydroxy-3-methylpentanoate. (R)-2,3-Dihydroxy-3-methylpentanoate + NADP+ <=> (R)-3-Hydroxy-3-methyl-2-oxopentanoate + NADPH + H+ (R05068, EC 1.1.1.86). Catalysed by ketol-acid reductoisomerase: KPHS_01200.
(9) (R)-2,3-Dihydroxy-3-methylpentanoate => (S)-3-Methyl-2-oxopentanoic acid. (R)-2,3-Dihydroxy-3-methylpentanoate <=> (S)-3-Methyl-2-oxopentanoic acid + H2O (R05070, EC 4.2.1.9). Catalysed by dihydroxy-acid dehydratase: KPHS_01170.
(10) (S)-3-Methyl-2-oxopentanoic acid <=> L-Isoleucine. L-Isoleucine + 2-Oxoglutarate <=> (S)-3-Methyl-2-oxopentanoic acid + L-Glutamate (R02199, EC 2.6.1.42). Catalysed by branched-chain amino acid aminotransferase: KPHS_01160.

Citrate cycle, first carbon oxidation, oxaloacetate => 2-oxoglutarate (module M00010, complete in this genome):
(1) Oxaloacetate + Acetyl-CoA => Citrate. Citrate + CoA <=> Acetyl-CoA + H2O + Oxaloacetate (R00351, EC 2.3.3.1). Catalysed by citrate synthase: KPHS_12970, KPHS_15630.
(2) Citrate => Isocitrate. Citrate <=> cis-Aconitate + H2O (R01325, EC 4.2.1.3). Catalysed by aconitate hydratase: KPHS_21790; aconitate hydratase 2 / 2-methylisocitrate dehydratase: KPHS_08450. Then: Isocitrate <=> cis-Aconitate + H2O (R01900, EC 4.2.1.3). Catalysed by aconitate hydratase: KPHS_21790; aconitate hydratase 2 / 2-methylisocitrate dehydratase: KPHS_08450. Alternatively: Citrate <=> Isocitrate (R01324, EC 4.2.1.3). Catalysed by aconitate hydratase: KPHS_21790; aconitate hydratase 2 / 2-methylisocitrate dehydratase: KPHS_08450.
(3) Isocitrate => 2-Oxoglutarate. Isocitrate + NADP+ <=> Oxalosuccinate + NADPH + H+ (R01899, EC 1.1.1.42). Catalysed by isocitrate dehydrogenase: KPHS_20210. Then: Oxalosuccinate <=> 2-Oxoglutarate + CO2 (R00268, EC 1.1.1.42). Catalysed by isocitrate dehydrogenase: KPHS_20210. Alternatively: Isocitrate + NADP+ <=> 2-Oxoglutarate + CO2 + NADPH + H+ (R00267, EC 1.1.1.42). Catalysed by isocitrate dehydrogenase: KPHS_20210.

Ornithine biosynthesis, glutamate => ornithine (module M00028, complete in this genome):
(1) L-Glutamate => N-Acetyl-L-glutamate. Acetyl-CoA + L-Glutamate <=> CoA + N-Acetyl-L-glutamate (R00259, EC 2.3.1.1). Catalysed by amino-acid N-acetyltransferase: KPHS_42890.
(2) N-Acetyl-L-glutamate => N-Acetyl-L-glutamate 5-phosphate. ATP + N-Acetyl-L-glutamate <=> ADP + N-Acetyl-L-glutamate 5-phosphate (R02649, EC 2.7.2.8). Catalysed by acetylglutamate kinase: KPHS_01010.
(3) N-Acetyl-L-glutamate 5-phosphate => N-Acetyl-L-glutamate 5-semialdehyde. N-Acetyl-L-glutamate 5-semialdehyde + Orthophosphate + NADP+ <=> N-Acetyl-L-glutamate 5-phosphate + NADPH + H+ (R03443, EC 1.2.1.38). Catalysed by N-acetyl-gamma-glutamyl-phosphate reductase: KPHS_01000.
(4) N-Acetyl-L-glutamate 5-semialdehyde => N-Acetylornithine. N-Acetylornithine + 2-Oxoglutarate <=> N-Acetyl-L-glutamate 5-semialdehyde + L-Glutamate (R02283, EC 2.6.1.11). Catalysed by acetylornithine/N-succinyldiaminopimelate aminotransferase: KPHS_48960.
(5) N-Acetylornithine => L-Ornithine. N-Acetylornithine + H2O <=> Acetate + L-Ornithine (R00669, EC 3.5.1.16). Catalysed by acetylornithine deacetylase: KPHS_00990.

Leucine biosynthesis, 2-oxoisovalerate => 2-oxoisocaproate (module M00432, complete in this genome):
(1) 3-Methyl-2-oxobutanoic acid + Acetyl-CoA => alpha-Isopropylmalate. alpha-Isopropylmalate + CoA <=> Acetyl-CoA + 3-Methyl-2-oxobutanoic acid + H2O (R01213, EC 2.3.3.13). Catalysed by 2-isopropylmalate synthase: KPHS_07950, KPHS_40910.
(2) alpha-Isopropylmalate => (2R,3S)-3-Isopropylmalate. alpha-Isopropylmalate <=> 2-Isopropylmaleate + H2O (R03968, EC 4.2.1.33). Catalysed by 3-isopropylmalate/(R)-2-methylmalate dehydratase large subunit: KPHS_07930; 3-isopropylmalate/(R)-2-methylmalate dehydratase small subunit: KPHS_07920. Then: (2R,3S)-3-Isopropylmalate <=> 2-Isopropylmaleate + H2O (R04001, EC 4.2.1.33). Catalysed by 3-isopropylmalate/(R)-2-methylmalate dehydratase large subunit: KPHS_07930; 3-isopropylmalate/(R)-2-methylmalate dehydratase small subunit: KPHS_07920.
(3) (2R,3S)-3-Isopropylmalate => 4-Methyl-2-oxopentanoate. (2R,3S)-3-Isopropylmalate + NAD+ <=> (2S)-2-Isopropyl-3-oxosuccinate + NADH + H+ (R04426, EC 1.1.1.85). Catalysed by 3-isopropylmalate dehydrogenase: KPHS_07940. Then: 4-Methyl-2-oxopentanoate + CO2 <=> (2S)-2-Isopropyl-3-oxosuccinate (R01652). Non-enzymatic.

Pyruvate oxidation, pyruvate => acetyl-CoA (module M00307, complete in this genome):
(1) Pyruvate + Thiamin diphosphate => 2-(alpha-Hydroxyethyl)thiamine diphosphate. Pyruvate + Thiamin diphosphate <=> 2-(alpha-Hydroxyethyl)thiamine diphosphate + CO2 (R00014, EC 1.2.4.1, 2.2.1.6). Catalysed by pyruvate dehydrogenase E1 component: KPHS_08380; acetolactate synthase I/II/III large subunit: KPHS_01140, KPHS_07980, KPHS_30400, KPHS_41600, KPHS_44260, KPHS_52450; acetolactate synthase I/III small subunit: KPHS_07990, KPHS_52440; acetolactate synthase II small subunit: KPHS_01150.
(2) 2-(alpha-Hydroxyethyl)thiamine diphosphate + Enzyme N6-(lipoyl)lysine <=> [Dihydrolipoyllysine-residue acetyltransferase] S-acetyldihydrolipoyllysine + Thiamin diphosphate (R03270, EC 1.2.4.1). Catalysed by pyruvate dehydrogenase E1 component: KPHS_08380.
(3) [Dihydrolipoyllysine-residue acetyltransferase] S-acetyldihydrolipoyllysine => Acetyl-CoA + Enzyme N6-(dihydrolipoyl)lysine. Acetyl-CoA + Enzyme N6-(dihydrolipoyl)lysine <=> CoA + [Dihydrolipoyllysine-residue acetyltransferase] S-acetyldihydrolipoyllysine (R02569, EC 2.3.1.12). Catalysed by pyruvate dehydrogenase E2 component (dihydrolipoyllysine-residue acetyltransferase): KPHS_08390, KPHS_09960.
* Alternative to steps 1-3: Pyruvate => Acetyl-CoA. Pyruvate + CoA + NAD+ <=> Acetyl-CoA + CO2 + NADH + H+ (R00209, EC 1.2.1.104). Catalysed by pyruvate dehydrogenase E1 component: KPHS_08380; dihydrolipoyl dehydrogenase: KPHS_08400, KPHS_09950; pyruvate dehydrogenase E2 component (dihydrolipoyllysine-residue acetyltransferase): KPHS_08390, KPHS_09960. Alternatively: 2 Reduced ferredoxin + Acetyl-CoA + CO2 + 2 H+ <=> 2 Oxidized ferredoxin + Pyruvate + CoA (R01196, EC 1.2.7.1). Catalysed by pyruvate-ferredoxin/flavodoxin oxidoreductase: KPHS_23530. Alternatively: Pyruvate + CoA + Oxidized flavodoxin <=> Acetyl-CoA + CO2 + Reduced flavodoxin (R10866, EC 1.2.8.1). Catalysed by pyruvate-ferredoxin/flavodoxin oxidoreductase: KPHS_23530.
(4) Enzyme N6-(dihydrolipoyl)lysine => Enzyme N6-(lipoyl)lysine. Enzyme N6-(dihydrolipoyl)lysine + NAD+ <=> Enzyme N6-(lipoyl)lysine + NADH + H+ (R07618, EC 1.8.1.4). Catalysed by dihydrolipoyl dehydrogenase: KPHS_08400, KPHS_09950.

Ectoine biosynthesis, aspartate => ectoine (module M00033, partly present):
(1) L-Aspartate => 4-Phospho-L-aspartate. ATP + L-Aspartate <=> ADP + 4-Phospho-L-aspartate (R00480, EC 2.7.2.4). Catalysed by aspartate kinase: KPHS_02460.
(2) 4-Phospho-L-aspartate => L-Aspartate 4-semialdehyde. L-Aspartate 4-semialdehyde + Orthophosphate + NADP+ <=> 4-Phospho-L-aspartate + NADPH + H+ (R02291, EC 1.2.1.11). Catalysed by aspartate-semialdehyde dehydrogenase: KPHS_27230, KPHS_49510.
(3) L-Aspartate 4-semialdehyde => L-2,4-Diaminobutanoate. L-Glutamate + L-Aspartate 4-semialdehyde <=> 2-Oxoglutarate + L-2,4-Diaminobutanoate (R06977, EC 2.6.1.76). Catalysed by diaminobutyrate-2-oxoglutarate transaminase: KPHS_27560.
(4) L-2,4-Diaminobutanoate => N(gamma)-Acetyldiaminobutyrate. Reaction R06978. No gene is listed for this step.
(5) N(gamma)-Acetyldiaminobutyrate => Ectoine. Reaction R06979. No gene is listed for this step.

Isoleucine biosynthesis, pyruvate => 2-oxobutanoate (module M00535, partly present):
(1) Pyruvate => (R)-2-Methylmalate. Reaction R07399. No gene is listed for this step.
(2) (R)-2-Methylmalate => 2-Methylmaleate. (R)-2-Methylmalate <=> 2-Methylmaleate + H2O (R03896, EC 4.2.1.35). Catalysed by 3-isopropylmalate/(R)-2-methylmalate dehydratase large subunit: KPHS_07930; 3-isopropylmalate/(R)-2-methylmalate dehydratase small subunit: KPHS_07920.
(3) 2-Methylmaleate => D-erythro-3-Methylmalate. 2-Methylmaleate + H2O <=> D-erythro-3-Methylmalate (R03898, EC 4.2.1.35). Catalysed by 3-isopropylmalate/(R)-2-methylmalate dehydratase large subunit: KPHS_07930; 3-isopropylmalate/(R)-2-methylmalate dehydratase small subunit: KPHS_07920.
(4) D-erythro-3-Methylmalate => 2-Oxobutanoate. 2-Oxobutanoate + CO2 + NADH + H+ <=> D-erythro-3-Methylmalate + NAD+ (R00994, EC 1.1.1.85). Catalysed by 3-isopropylmalate dehydrogenase: KPHS_07940.

Further reactions:
* 2-Oxoglutarate <=> L-Glutamate. L-Alanine + 2-Oxoglutarate <=> Pyruvate + L-Glutamate (R00258, EC 2.6.1.2). Catalysed by alanine-synthesizing transaminase: KPHS_37480.
* Links 2-Oxoglutarate + L-Phenylalanine and L-Glutamate + Phenylpyruvate. L-Phenylalanine + 2-Oxoglutarate <=> Phenylpyruvate + L-Glutamate (R00694, EC 2.6.1.1). Catalysed by aspartate aminotransferase: KPHS_18360.
* Links 2-Oxoglutarate + L-Tyrosine and L-Glutamate + 3-(4-Hydroxyphenyl)pyruvate. L-Tyrosine + 2-Oxoglutarate <=> 3-(4-Hydroxyphenyl)pyruvate + L-Glutamate (R00734, EC 2.6.1.1). Catalysed by aspartate aminotransferase: KPHS_18360.
* 2-Oxoglutarate => Succinyl-CoA. 2-Oxoglutarate + CoA + NAD+ <=> Succinyl-CoA + CO2 + NADH + H+ (R08549, EC 1.2.1.105). Catalysed by 2-oxoglutarate dehydrogenase E1 component: KPHS_15690; dihydrolipoyl dehydrogenase: KPHS_08400, KPHS_09950; 2-oxoglutarate dehydrogenase E2 component (dihydrolipoamide succinyltransferase): KPHS_15700.
* 2-Oxoadipate => Glutaryl-CoA. 2-Oxoadipate + CoA + NAD+ <=> Glutaryl-CoA + CO2 + NADH + H+ (R01933, EC 1.2.1.-). Catalysed by dihydrolipoyl dehydrogenase: KPHS_08400, KPHS_09950; 2-oxoglutarate dehydrogenase E2 component (dihydrolipoamide succinyltransferase): KPHS_15700.
* 2-Oxoadipate <=> L-2-Aminoadipate. L-2-Aminoadipate + 2-Oxoglutarate <=> 2-Oxoadipate + L-Glutamate (R01939, EC 2.6.1.39). Catalysed by 2-aminoadipate transaminase: KPHS_45420.
* (S)-2-Acetolactate => (R)-Acetoin. (S)-2-Acetolactate <=> (R)-Acetoin + CO2 (R02948, EC 4.1.1.5). Catalysed by acetolactate decarboxylase: KPHS_30390.
* 3-Methyl-2-oxobutanoic acid => 2-Methylpropanoyl-CoA. 3-Methyl-2-oxobutanoic acid + CoA + NAD+ <=> 2-Methylpropanoyl-CoA + CO2 + NADH + H+ (R01210, EC 1.2.1.25). Catalysed by dihydrolipoyl dehydrogenase: KPHS_08400, KPHS_09950.
* 2-Oxobutanoate <=> (S)-2-Aminobutanoate. (S)-2-Aminobutanoate + 2-Oxoglutarate <=> 2-Oxobutanoate + L-Glutamate (R10991, EC 2.6.1.42). Catalysed by branched-chain amino acid aminotransferase: KPHS_01160.
* (S)-3-Methyl-2-oxopentanoic acid => (S)-2-Methylbutanoyl-CoA. (S)-3-Methyl-2-oxopentanoic acid + CoA + NAD+ <=> (S)-2-Methylbutanoyl-CoA + CO2 + NADH + H+ (R03171, EC 1.2.1.25). Catalysed by dihydrolipoyl dehydrogenase: KPHS_08400, KPHS_09950.
* Oxaloacetate <=> L-Aspartate. L-Aspartate + 2-Oxoglutarate <=> Oxaloacetate + L-Glutamate (R00355, EC 2.6.1.1). Catalysed by aspartate aminotransferase: KPHS_18360.
* alpha-Isopropylmalate => (2R,3S)-3-Isopropylmalate. (2R,3S)-3-Isopropylmalate <=> alpha-Isopropylmalate (R10170, EC 4.2.1.33). Catalysed by 3-isopropylmalate/(R)-2-methylmalate dehydratase large subunit: KPHS_07930; 3-isopropylmalate/(R)-2-methylmalate dehydratase small subunit: KPHS_07920.
* (2R,3S)-3-Isopropylmalate => 4-Methyl-2-oxopentanoate. (2R,3S)-3-Isopropylmalate + NAD+ <=> 4-Methyl-2-oxopentanoate + CO2 + NADH + H+ (R10052, EC 1.1.1.85). Catalysed by 3-isopropylmalate dehydrogenase: KPHS_07940.
* 4-Methyl-2-oxopentanoate <=> L-Leucine. L-Leucine + 2-Oxoglutarate <=> 4-Methyl-2-oxopentanoate + L-Glutamate (R01090, EC 2.6.1.42). Catalysed by branched-chain amino acid aminotransferase: KPHS_01160.
* 4-Methyl-2-oxopentanoate => 3-Methylbutanoyl-CoA. 4-Methyl-2-oxopentanoate + CoA + NAD+ <=> 3-Methylbutanoyl-CoA + CO2 + NADH + H+ (R01651, EC 1.2.1.25). Catalysed by dihydrolipoyl dehydrogenase: KPHS_08400, KPHS_09950.
* L-Alanine <=> Pyruvate. L-Alanine + Glyoxylate <=> Pyruvate + Glycine (R00369, EC 2.6.1.-). Catalysed by 2-aminoadipate transaminase: KPHS_45420.
* 2-(2'-Methylthio)ethylmalic acid <=> 3-(2'-Methylthio)ethylmalic acid (R08620, EC 4.2.1.170). Catalysed by 3-isopropylmalate/(R)-2-methylmalate dehydratase large subunit: KPHS_07930.
* Links 2-Oxo-5-methylthiopentanoic acid and Homomethionine. 2-Oxo-5-methylthiopentanoic acid + L-Amino acid <=> Homomethionine + 2-Oxo acid (R08622, EC 2.6.1.-). Catalysed by branched-chain amino acid aminotransferase: KPHS_01160.
* 2-(3'-Methylthio)propylmalic acid <=> 3-(3'-Methylthio)propylmalic acid (R08624, EC 4.2.1.170). Catalysed by 3-isopropylmalate/(R)-2-methylmalate dehydratase large subunit: KPHS_07930.
* Links 2-Oxo-6-methylthiohexanoic acid and Dihomomethionine. 2-Oxo-6-methylthiohexanoic acid + L-Amino acid <=> Dihomomethionine + 2-Oxo acid (R08626, EC 2.6.1.-). Catalysed by branched-chain amino acid aminotransferase: KPHS_01160.
* 2-(4'-Methylthio)butylmalic acid <=> 3-(4'-Methylthio)butylmalic acid (R08628, EC 4.2.1.170). Catalysed by 3-isopropylmalate/(R)-2-methylmalate dehydratase large subunit: KPHS_07930.
* 2-(5'-Methylthio)pentylmalic acid <=> 3-(5'-Methylthio)pentylmalic acid (R08634, EC 4.2.1.170). Catalysed by 3-isopropylmalate/(R)-2-methylmalate dehydratase large subunit: KPHS_07930.
* 2-(6'-Methylthio)hexylmalic acid <=> 3-(6'-Methylthio)hexylmalic acid (R08641, EC 4.2.1.170). Catalysed by 3-isopropylmalate/(R)-2-methylmalate dehydratase large subunit: KPHS_07930.
* 2-(7'-Methylthio)heptylmalic acid <=> 3-(7'-Methylthio)heptylmalic acid (R08645, EC 4.2.1.170). Catalysed by 3-isopropylmalate/(R)-2-methylmalate dehydratase large subunit: KPHS_07930.

Modules complete in this genome:
* Valine/isoleucine biosynthesis, pyruvate => valine / 2-oxobutanoate => isoleucine (M00019)
* Ornithine biosynthesis, glutamate => ornithine (M00028)
* Citrate cycle, first carbon oxidation, oxaloacetate => 2-oxoglutarate (M00010)
* Citrate cycle, second carbon oxidation, 2-oxoglutarate => oxaloacetate (M00011)
* Leucine biosynthesis, 2-oxoisovalerate => 2-oxoisocaproate (M00432)
* Pyruvate oxidation, pyruvate => acetyl-CoA (M00307)

Related pathways:
* Citrate cycle (TCA cycle); Arginine biosynthesis; Alanine, aspartate and glutamate metabolism; Glycine, serine and threonine metabolism; Cysteine and methionine metabolism; Valine, leucine and isoleucine biosynthesis; Lysine biosynthesis; Lysine degradation; Pyruvate metabolism; Propanoate metabolism; Methane metabolism
